AGORA2 Escherichia coli KTE177: Pentose phosphate pathway
Organism: Escherichia coli KTE177
31 reactions and 46 genes.

1. 5-dehydro-D-gluconate reductase (5DGLCNR), EC 1.1.1.69
   5-Dehydro-D-gluconate + proton + Nicotinamide adenine dinucleotide phosphate - reduced <=> D-gluconate + Nicotinamide adenine dinucleotide phosphate  (cytosol)
   Genes: WKU_RS01590 or WP_000998695.1
   MetaNetX MNXR7181

2. Gluconate dehydratase (GLCND), EC 4.2.1.39
   D-gluconate => 2-Dehydro-3-deoxy-D-gluconate + Water  (cytosol)
   Genes: WP_001273738.1
   MetaNetX MNXR7637

3. gluconokinase (GNK), EC 2.7.1.12
   ATP + D-gluconate => 6-Phospho-D-gluconate + ADP + proton  (cytosol)
   Genes: (WKU_RS05990 or WKU_RS01580 or WP_000108330.1) or (WP_000108330.1 or WKU_RS01580 or WKU_RS05990)
   Rhea 19436; KEGG R01737; MetaNetX MNXR100390

4. 6-phosphogluconate dehydratase (EDD), EC 4.2.1.12
   6-Phospho-D-gluconate => 2-Dehydro-3-deoxy-D-gluconate 6-phosphate + Water  (cytosol)
   Genes: 1169402.3.1998_2.peg
   MetaNetX MNXR1874

5. 2-dehydro-3-deoxy-phosphogluconate aldolase (EDA), EC 4.1.2.14
   2-Dehydro-3-deoxy-D-gluconate 6-phosphate => Glyceraldehyde 3-phosphate + Pyruvate  (cytosol)

6. 2-Deoxy-D-ribose-5-phosphate acetaldehyde-lyase (DRPAr), EC 4.1.2.4
   2-deoxy-D-ribose 5-phosphate(2-) <=> Acetaldehyde + Glyceraldehyde 3-phosphate  (cytosol)
   Genes: WKU_RS23520 or WP_000776031.1
   MetaNetX MNXR50871

7. Transaldolase (TALA), EC 2.2.1.2
   Glyceraldehyde 3-phosphate + Sedoheptulose 7-phosphate <=> D-Erythrose 4-phosphate + D-Fructose 6-phosphate  (cytosol)
   Genes: 1169402.3.2603_41.peg or 1169402.3.34_41.peg
   KEGG R01827; MetaNetX MNXR104715

8. Sedoheptulose 1,7-bisphosphate D-glyceraldehyde-3-phosphate-lyase (FBA3), EC 4.1.2.13
   Sedoheptulose 1,7-bisphosphate <=> Dihydroxyacetone phosphate + D-Erythrose 4-phosphate  (cytosol)
   Genes: WKU_RS08555 or WKU_RS12795 or WP_000440775.1
   MetaNetX MNXR2186

9. Transketolase (TKT2), EC 2.2.1.1
   D-Erythrose 4-phosphate + D-xylulose 5-phosphate(2-) <=> D-Fructose 6-phosphate + Glyceraldehyde 3-phosphate  (cytosol)
   Genes: 1169402.3.2604_42.peg or 1169402.3.3163_42.peg
   KEGG R01830; MetaNetX MNXR104869

10. D-xylulose-5-phosphate:thiamin diphosphate glycolaldehydetransferase (TDPGAT)
   proton + Thiamine diphosphate + D-xylulose 5-phosphate(2-) <=> alpha,beta-Dihydroxyethyl-ThDP + Glyceraldehyde 3-phosphate  (cytosol)
   Genes: WP_000006832.1

11. Transketolase (TKT1), EC 2.2.1.1
   alpha-D-Ribose 5-phosphate + D-xylulose 5-phosphate(2-) <=> Glyceraldehyde 3-phosphate + Sedoheptulose 7-phosphate  (cytosol)
   Genes: 1169402.3.2604_42.peg or 1169402.3.3163_42.peg
   MetaNetX MNXR104868

12. ATPSedoheptulose 7-phosphate 1-phosphotransferase (PFK_3), EC 2.7.1.11
   ATP + Sedoheptulose 7-phosphate => ADP + proton + Sedoheptulose 1,7-bisphosphate  (cytosol)
   Genes: WKU_RS03350
   MetaNetX MNXR4174

13. Phosphogluconate Dehydrogenase (GND), EC 1.1.1.351, 1.1.1.44
   6-Phospho-D-gluconate + Nicotinamide adenine dinucleotide phosphate => Carbon dioxide + Nicotinamide adenine dinucleotide phosphate - reduced + D-ribulose 5-phosphate(2-)  (cytosol)
   Genes: 1169402.3.2179_18.peg
   Rhea 10119; KEGG R01528; MetaNetX MNXR100389

14. Ribulose 5-Phosphate 3-Epimerase (RPE), EC 5.1.3.1
   D-ribulose 5-phosphate(2-) <=> D-xylulose 5-phosphate(2-)  (cytosol)
   Genes: (WP_000816280.1 or WKU_RS06265) or (WP_001100778.1 or WKU_RS08275)
   KEGG R01529; MetaNetX MNXR104083

15. Ribose-5-Phosphate Isomerase (RPI), EC 5.3.1.6
   alpha-D-Ribose 5-phosphate <=> D-ribulose 5-phosphate(2-)  (cytosol)
   Genes: 1169402.3.4407_40.peg
   MetaNetX MNXR104084

16. Deoxyribokinase (DRBK), EC 2.7.1.15
   ATP + 2-deoxy-D-ribose => 2-deoxy-D-ribose 5-phosphate(2-) + ADP + proton  (cytosol)
   Genes: WKU_RS04110 or WP_001309865.1 or WP_000621642.1
   Rhea 30874; KEGG R02750; MetaNetX MNXR97781

17. 2-Deoxy-D-Ribose 1-Phosphate 1, 5-Phosphomutase Ec:5.4.2.7 (r0570)
   2-Deoxy-D-ribose 1-phosphate <=> 2-deoxy-D-ribose 5-phosphate(2-)  (cytosol)
   Genes: (WP_000816471.1 or WKU_RS23510 or WP_000090575.1) or WKU_RS02165
   MetaNetX MNXR4396

18. glucose 6-phosphate dehydrogenase (G6PDH2)
   D-Glucose 6-phosphate + Nicotinamide adenine dinucleotide phosphate => 6-phospho-D-glucono-1,5-lactone + proton + Nicotinamide adenine dinucleotide phosphate - reduced  (cytosol)
   Genes: WP_000301727.1 or WKU_RS14025

19. 6-Phosphogluconolactonase (PGL), EC 3.1.1.31
   6-phospho-D-glucono-1,5-lactone + Water => 6-Phospho-D-gluconate + proton  (cytosol)
   Genes: 1169402.3.844_32.peg
   Rhea 12559; KEGG R02035; MetaNetX MNXR102539

20. Glucose dehydrogenase (ubiquinone-8 as acceptor), periplasmatic (GLCDepp)
   D-glucose [periplasm] + Water [periplasm] + Ubiquinone-8 [cytosol] => D-gluconate [periplasm] + proton [periplasm] + Ubiquinol-8 [cytosol]

21. beta-D-Glucose:quinone 1-oxoreductase (menaquinone) (GNOXmq)
   beta D-glucose + Menaquinone 8 <=> Gluconolactone + Menaquinol 8  (cytosol)
   Genes: 1169402.3.159_17.peg

22. beta-D-Glucose:quinone 1-oxoreductase (ubiquinone), irreversible (GNOXuqi)
   beta D-glucose + Ubiquinone-8 => Gluconolactone + Ubiquinol-8  (cytosol)
   Genes: 1169402.3.159_17.peg

23. ATP:Sedoheptulose 1-Phosphotransferase (HMR_9800), EC 2.7.1.3
   Sedoheptulose + ATP <=> Sedoheptulose 1-phosphate + ADP + proton  (cytosol)
   Genes: WKU_RS03055
   KEGG R03819

24. L-idonate 5-dehydrogenase (IDOND), EC 1.1.1.264
   5-Dehydro-D-gluconate + proton + Nicotinamide adenine dinucleotide - reduced <=> L-Idonate + Nicotinamide adenine dinucleotide  (cytosol)
   Genes: (WKU_RS01585 or WP_001197411.1) or (WKU_RS01585 or WP_001197411.1)
   MetaNetX MNXR21918

25. L-indonate 5-dehydrogenase (NADP) (IDOND2), EC 1.1.1.264
   5-Dehydro-D-gluconate + proton + Nicotinamide adenine dinucleotide phosphate - reduced => L-Idonate + Nicotinamide adenine dinucleotide phosphate  (cytosol)
   Genes: (WP_001197411.1 or WKU_RS01585) or (WKU_RS01585 or WP_001197411.1)
   MetaNetX MNXR6719

26. Phosphopentomutase (PPM), EC 5.4.2.-, 5.4.2.2, 5.4.2.7
   alpha-D-Ribose 1-phosphate <=> alpha-D-Ribose 5-phosphate  (cytosol)
   Genes: (WP_000816471.1 or WP_000090575.1 or WKU_RS23510) or WKU_RS02165
   MetaNetX MNXR103115

27. Phosphoribosylpyrophosphate Synthetase (PRPPS), EC 2.7.6.1
   ATP + alpha-D-Ribose 5-phosphate <=> AMP + proton + 5-Phospho-alpha-D-ribose 1-diphosphate  (cytosol)
   Genes: WP_001298109.1 or WKU_RS17295
   MetaNetX MNXR103215

28. Ribokinase (RBK), EC 2.7.1.15
   ATP + D-ribose => ADP + proton + alpha-D-Ribose 5-phosphate  (cytosol)
   Genes: WP_001309865.1 or WKU_RS04110 or WP_000621642.1
   MetaNetX MNXR103431

29. D-Ribulokinase (RBK_D), EC 2.7.1.47
   ATP + D-ribulose => ADP + proton + D-ribulose 5-phosphate(2-)  (cytosol)
   Genes: (WKU_RS23095 or WP_000951845.1) or (WP_001195596.1 or WKU_RS12760)

30. L-ribulokinase (L-ribulose) (RBK_L1), EC 2.7.1.16
   ATP + L-Ribulose => ADP + proton + L-Ribulose 5-phosphate  (cytosol)
   Genes: WP_000951845.1 or WKU_RS23095
   MetaNetX MNXR5448

31. Xylulokinase (XYLK), EC 2.7.1.17
   ATP + D-xylulose => ADP + proton + D-xylulose 5-phosphate(2-)  (cytosol)
   Genes: WKU_RS08935 or WKU_RS05095
   KEGG R01639; MetaNetX MNXR105255

Genes: WKU_RS01590, WP_000998695.1, WKU_RS04110, WP_001309865.1, WP_000621642.1, WKU_RS23520, WP_000776031.1, 1169402.3.1998_2.peg, WKU_RS08555, WKU_RS12795, WP_000440775.1, WP_000301727.1, WKU_RS14025, WP_001273738.1, 1169402.3.2179_18.peg, WKU_RS05990, WKU_RS01580, WP_000108330.1, 1169402.3.159_17.peg, WKU_RS03055, WKU_RS01585, WP_001197411.1, WKU_RS03350, 1169402.3.844_32.peg, WP_000816471.1, WP_000090575.1, WKU_RS23510, WKU_RS02165, WP_001298109.1, WKU_RS17295, WKU_RS23095, WP_000951845.1, WP_001195596.1, WKU_RS12760, WP_000816280.1, WKU_RS06265, WP_001100778.1, WKU_RS08275, 1169402.3.4407_40.peg, 1169402.3.2603_41.peg, 1169402.3.34_41.peg, WP_000006832.1, 1169402.3.2604_42.peg, 1169402.3.3163_42.peg, WKU_RS08935, WKU_RS05095